AGORA2 Streptococcus agalactiae GB00900: Urea cycle
Organism: Streptococcus agalactiae GB00900
5 reactions and 5 genes.

1. L-Glutamate 5-Semialdehyde Dehydratase (Spontaneous) (G5SADs)
   L-Glutamate 5-semialdehyde -> 1-Pyrroline-5-carboxylate + Water + proton  (cytosol)

2. Glycine Amidinotransferase, Cytosolic (GLYAMDTRc), EC 2.1.4.1
   L-arginine + Glycine <-> guanidinoacetic acid + Ornithine  (cytosol)
   Genes: SAG0352_RS0110315 or SAG0352_RS0104955 or fsa [WP_000873297.1]

3. ornithine carbamoyltransferase (OCBT), EC 2.1.3.3
   Carbamoyl phosphate + Ornithine <-> L-citrulline + proton + hydrogenphosphate  (cytosol)
   Genes: 1154943.3.1799_21.peg or 1154943.3.1838_21.peg

4. Ornithine Decarboxylase (ORNDC), EC 4.1.1.17
   proton + Ornithine -> Carbon dioxide + Putrescine  (cytosol)

5. Spermidine Synthase (SPMS), EC 2.5.1.16
   S-Adenosylmethioninamine + Putrescine -> 5-Methylthioadenosine + proton + Spermidine  (cytosol)